A KEGG organism pathway
Organism: Helicobacter pylori Shi169 (Prokaryotes > Bacteria > Campylobacterota > Helicobacter)
The steps and any description are KEGG's general ones. This genome's genes are matched to them by orthology.
Only part of this genome's gene assignments is listed here.

Reaction sequence 1 (genes listed for only part of it)
1. L-Aspartate => 4-Phospho-L-aspartate. ATP + L-Aspartate <=> ADP + 4-Phospho-L-aspartate (R00480, EC 2.7.2.4). Catalysed by aspartate kinase: HPSH169_06105.
2. 4-Phospho-L-aspartate => L-Aspartate 4-semialdehyde. L-Aspartate 4-semialdehyde + Orthophosphate + NADP+ <=> 4-Phospho-L-aspartate + NADPH + H+ (R02291, EC 1.2.1.11). Catalysed by aspartate-semialdehyde dehydrogenase: HPSH169_05910.
3. L-Aspartate 4-semialdehyde => (2S,4S)-4-Hydroxy-2,3,4,5-tetrahydrodipicolinate. L-Aspartate 4-semialdehyde + Pyruvate <=> (2S,4S)-4-Hydroxy-2,3,4,5-tetrahydrodipicolinate + H2O (R10147, EC 4.3.3.7). Catalysed by 4-hydroxy-tetrahydrodipicolinate synthase: HPSH169_02360.
4. (2S,4S)-4-Hydroxy-2,3,4,5-tetrahydrodipicolinate => 2,3,4,5-Tetrahydrodipicolinate. 2,3,4,5-Tetrahydrodipicolinate + NAD+ + H2O <=> (2S,4S)-4-Hydroxy-2,3,4,5-tetrahydrodipicolinate + NADH + H+ (R04198, EC 1.17.1.8). Catalysed by 4-hydroxy-tetrahydrodipicolinate reductase: HPSH169_02615. Alternatively: 2,3,4,5-Tetrahydrodipicolinate + NADP+ + H2O <=> (2S,4S)-4-Hydroxy-2,3,4,5-tetrahydrodipicolinate + NADPH + H+ (R04199, EC 1.17.1.8). Catalysed by 4-hydroxy-tetrahydrodipicolinate reductase: HPSH169_02615.
5. 2,3,4,5-Tetrahydrodipicolinate => N-Succinyl-2-L-amino-6-oxoheptanedioate. Succinyl-CoA + 2,3,4,5-Tetrahydrodipicolinate + H2O <=> CoA + N-Succinyl-2-L-amino-6-oxoheptanedioate (R04365, EC 2.3.1.117). Catalysed by 2,3,4,5-tetrahydropyridine-2,6-dicarboxylate N-succinyltransferase: HPSH169_03225.
6. N-Succinyl-2-L-amino-6-oxoheptanedioate <=> N-Succinyl-LL-2,6-diaminoheptanedioate. Reaction R04475.
7. N-Succinyl-LL-2,6-diaminoheptanedioate => LL-2,6-Diaminoheptanedioate. N-Succinyl-LL-2,6-diaminoheptanedioate + H2O <=> Succinate + LL-2,6-Diaminoheptanedioate (R02734, EC 3.5.1.18). Catalysed by succinyl-diaminopimelate desuccinylase: HPSH169_01225.
8. LL-2,6-Diaminoheptanedioate <=> meso-2,6-Diaminoheptanedioate (R02735, EC 5.1.1.7). Catalysed by diaminopimelate epimerase: dapF (HPSH169_02915).
9. meso-2,6-Diaminoheptanedioate => L-Lysine. meso-2,6-Diaminoheptanedioate <=> L-Lysine + CO2 (R00451, EC 4.1.1.20). Catalysed by diaminopimelate decarboxylase: HPSH169_01635.

Further reactions
- meso-2,6-Diaminoheptanedioate => UDP-N-acetylmuramoyl-L-alanyl-gamma-D-glutamyl-meso-2,6-diaminopimelate. ATP + UDP-N-acetylmuramoyl-L-alanyl-D-glutamate + meso-2,6-Diaminoheptanedioate <=> ADP + Orthophosphate + UDP-N-acetylmuramoyl-L-alanyl-gamma-D-glutamyl-meso-2,6-diaminopimelate (R02788, EC 6.3.2.13). Catalysed by UDP-N-acetylmuramoyl-L-alanyl-D-glutamate--2,6-diaminopimelate ligase: murE (HPSH169_07360).
- UDP-N-acetylmuramoyl-L-alanyl-gamma-D-glutamyl-meso-2,6-diaminopimelate => UDP-N-acetylmuramoyl-L-alanyl-D-glutamyl-6-carboxy-L-lysyl-D-alanyl-D-alanine. ATP + UDP-N-acetylmuramoyl-L-alanyl-gamma-D-glutamyl-meso-2,6-diaminopimelate + D-Alanyl-D-alanine <=> ADP + Orthophosphate + UDP-N-acetylmuramoyl-L-alanyl-D-glutamyl-6-carboxy-L-lysyl-D-alanyl-D-alanine (R04617, EC 6.3.2.10). Catalysed by UDP-N-acetylmuramoyl-tripeptide--D-alanyl-D-alanine ligase: HPSH169_03795.
- L-Homoserine <=> L-Aspartate 4-semialdehyde. L-Homoserine + NAD+ <=> L-Aspartate 4-semialdehyde + NADH + H+ (R01773, EC 1.1.1.3). Catalysed by homoserine dehydrogenase: HPSH169_04210.
- L-Homoserine <=> L-Aspartate 4-semialdehyde. L-Homoserine + NADP+ <=> L-Aspartate 4-semialdehyde + NADPH + H+ (R01775, EC 1.1.1.3). Catalysed by homoserine dehydrogenase: HPSH169_04210.

This pathway is Lysine biosynthesis - Helicobacter pylori Shi169.
KEGG pathway hhq00300
Class: Metabolism > Amino acid metabolism
